One subsystem of Lactobacillus helveticus strain Lh 23 (Tjmoutinho/Lactobacillus), a genome-scale metabolic model of Lactobacillus helveticus: 12 reactions and 6 genes.
The model file names no subsystems; reactions are grouped by the subsystem or pathway that their identifiers have in BiGG, VMH, KEGG or MetaCyc, so a group may be only a fragment of its pathway.

1. GTP 8,9-hydrolase, EC 3.5.4.16
   H2O + GTP -> Formamidopyrimidine nucleoside triphosphate  (cytosol)
   Genes: 1587__SBML_DOTSBML_DOT__peg.2503

2. formamidopyrimidine nucleoside triphosphate amidohydrolase, EC 3.5.4.16
   H2O + Formamidopyrimidine nucleoside triphosphate <-> Formate + H+ + 2,5-Diaminopyrimidine nucleoside triphosphate  (cytosol)
   Genes: 1587__SBML_DOTSBML_DOT__peg.2503

3. 2,5-Diaminopyrimidine nucleoside triphosphate mutase, EC 3.5.4.16
   2,5-Diaminopyrimidine nucleoside triphosphate <-> 2,5-Diamino-6-(5'-triphosphoryl-3',4'-trihydroxy-2'-oxopentyl)- amino-4-oxopyrimidine  (cytosol)
   Genes: 1587__SBML_DOTSBML_DOT__peg.2503

4. 2-Amino-4-hydroxy-6-(erythro-1,2,3-trihydroxypropyl) dihydropteridine triphosphate hydrolase, EC 3.5.4.16
   2,5-Diamino-6-(5'-triphosphoryl-3',4'-trihydroxy-2'-oxopentyl)- amino-4-oxopyrimidine -> H2O + 7,8-Dihydroneopterin 3'-triphosphate  (cytosol)
   Genes: 1587__SBML_DOTSBML_DOT__peg.2503

5. Dihydroneopterin triphosphate pyrophosphatase, EC 3.6.1.-, 3.6.1.67
   H2O + 7,8-Dihydroneopterin 3'-triphosphate -> PPi + 2 H+ + Dihydroneopterin phosphate  (cytosol)
   Genes: 1587__SBML_DOTSBML_DOT__peg.2500

6. Dihydroneopterin monophosphate dephosphorylase, EC 3.6.1.-
   H2O + Dihydroneopterin phosphate -> Phosphate + Dihydroneopterin  (cytosol)
   Genes: 1587__SBML_DOTSBML_DOT__peg.2500

7. 2-amino-4-hydroxy-6-(D-erythro-1,2,3-trihydroxypropyl)-7,8-dihydropteridine glycolaldehyde-lyase, EC 4.1.2.25
   Dihydroneopterin <-> Glycolaldehyde + 6-hydroxymethyl dihydropterin  (cytosol)
   Genes: 1587__SBML_DOTSBML_DOT__peg.2504

8. ATP:2-amino-4-hydroxy-6-hydroxymethyl-7,8-dihydropteridine 6'-pyrophosphotransferase, EC 2.7.6.3
   ATP + 6-hydroxymethyl dihydropterin <-> AMP + H+ + 2-Amino-4-hydroxy-6-hydroxymethyl-7-8-dihydropteridinediphosphate  (cytosol)
   Genes: 1587__SBML_DOTSBML_DOT__peg.2503

9. 2-amino-4-hydroxy-6-hydroxymethyl-7,8-dihydropteridine-diphosphate:4-aminobenzoate 2-amino-4-hydroxydihydropteridine-6-methenyltransferase, EC 2.5.1.15
   ABEE + 2-Amino-4-hydroxy-6-hydroxymethyl-7-8-dihydropteridinediphosphate -> PPi + H+ + Dihydropteroate  (cytosol)
   Genes: 1587__SBML_DOTSBML_DOT__peg.2501

10. 2-amino-4-hydroxy-6-hydroxymethyl-7,8-dihydropteridine:4-aminobenzoate 2-amino-4-hydroxydihydropteridine-6-methenyltransferase, EC 2.5.1.15
   ABEE + 6-hydroxymethyl dihydropterin <-> H2O + Dihydropteroate  (cytosol)
   Genes: 1587__SBML_DOTSBML_DOT__peg.2501

11. 7,8-dihydropteroate:L-glutamate ligase (ADP-forming), EC 6.3.2.12, 6.3.2.17
   ATP + L-Glutamate + Dihydropteroate -> ADP + Phosphate + H+ + Dihydrofolate  (cytosol)
   Genes: (1587__SBML_DOTSBML_DOT__peg.2179 or 1587__SBML_DOTSBML_DOT__peg.2502) and (1587__SBML_DOTSBML_DOT__peg.2179 or 1587__SBML_DOTSBML_DOT__peg.2502)

12. Tetrahydrofolate:L-glutamate gamma-ligase (ADP-forming), EC 6.3.2.17
   ATP + L-Glutamate + Tetrahydrofolate -> ADP + Phosphate + H+ + THF-L-glutamate  (cytosol)
   Genes: (1587__SBML_DOTSBML_DOT__peg.2179 or 1587__SBML_DOTSBML_DOT__peg.2502) and (1587__SBML_DOTSBML_DOT__peg.2179 or 1587__SBML_DOTSBML_DOT__peg.2502)

Subsystem: Folate biosynthesis